One subsystem of KBase model GCF_000220625.1, a genome-scale metabolic model of Capnocytophaga canimorsus Cc5: 7 reactions and 3 genes.
The model file names no subsystems; reactions are grouped by the subsystem or pathway that their identifiers have in BiGG, VMH, KEGG or MetaCyc, so a group may be only a fragment of its pathway.

1. L-arginine carboxy-lyase (agmatine-forming), EC 4.1.1.19
   L-Arginine + H+ -> CO2 + Agmatine  (cytosol)
   Genes: CCAN_RS07075

2. L-Ornithine:2-oxo-acid aminotransferase, EC 2.6.1.13
   2-Oxoglutarate + Ornithine <-> L-Glutamate + L-Glutamate5-semialdehyde  (cytosol)
   Genes: CCAN_RS09210

3. L-glutamate 5-semialdehyde dehydratase (spontaneous)
   L-Glutamate5-semialdehyde <-> H2O + H+ + 1-Pyrroline-5-carboxylate  (cytosol)

4. L-Proline:NAD+ 5-oxidoreductase, EC 1.5.1.2
   NADH + 2 H+ + 1-Pyrroline-5-carboxylate -> NAD + L-Proline  (cytosol)

5. L-Glutamate 5-semialdehyde:NAD+ oxidoreductase, EC 1.2.1.88, 1.5.1.12
   H2O + NAD + L-Glutamate5-semialdehyde -> NADH + L-Glutamate + 2 H+  (cytosol)
   Genes: CCAN_RS03455

6. L-ornithine carboxy-lyase (putrescine-forming), EC 4.1.1.17
   Ornithine + H+ -> CO2 + Putrescine  (cytosol)

7. Carbamoyl-phosphate:L-ornithine carbamoyltransferase, EC 2.1.3.3
   Ornithine + Carbamoylphosphate -> Phosphate + H+ + Citrulline  (cytosol)

Subsystem: Arginine and proline metabolism